One subsystem of Faecimonas_sp017886705_corn_gapFilled_adapted (ParkinsonLab/Chicken_microbiome), a genome-scale metabolic model of an organism or community that the file does not name: 3 reactions and 1 gene.

1. 3-oxoadipate:NAD+ oxidoreductase, EC 1.3.1.32
   H+ + NADH + Maleylacetate => NAD + 3-Oxoadipate  (cytosol)
   Genes: k141_131_7979_9397
   KEGG R02988; MetaNetX MNXR107871

2. 3-oxoadipate:NADP+ oxidoreductase, EC 1.3.1.32
   H+ + NADPH + Maleylacetate => NADP + 3-Oxoadipate  (cytosol)
   Genes: k141_131_7979_9397
   KEGG R02989; MetaNetX MNXR107872

3. maleylacetate reductase, EC 1.3.1.32
   H+ + NADH + 5-Methylmaleylacetate => NAD + 2-Methyl-3-oxoadipate  (cytosol)
   Genes: k141_131_7979_9397

Subsystem: 3,4,6-trichlorocatechol degradation